Cardiolipin Biosynthesis CL(i-15:0/18:2(9Z,11Z)/a-21:0/i-24:0) (PW244185)

Organism: Homo sapiens
Category: Metabolic

Description:
Cardiolipin (CL) is an important component of the inner mitochondrial membrane where it constitutes about 20% of the total lipid composition. It is essential for the optimal function of numerous enzymes that are involved in mitochondrial energy metabolism (Wikipedia). Cardiolipin biosynthesis occurs mainly in the mitochondria, but there also exists an alternative synthesis route for CDP-diacylglycerol that takes place in the endoplasmic reticulum. This second route may supplement this pathway. All membrane-localized enzymes are coloured dark green in the image. First, dihydroxyacetone phosphate (or glycerone phosphate) from glycolysis is used by the cytosolic enzyme glycerol-3-phosphate dehydrogenase [NAD(+)] to synthesize sn-glycerol 3-phosphate. Second, the mitochondrial outer membrane enzyme glycerol-3-phosphate acyltransferase esterifies an acyl-group to the sn-1 position of sn-glycerol 3-phosphate to form 1-acyl-sn-glycerol 3-phosphate (lysophosphatidic acid or LPA). Third, the enzyme 1-acyl-sn-glycerol-3-phosphate acyltransferase converts LPA into phosphatidic acid (PA or 1,2-diacyl-sn-glycerol 3-phosphate) by esterifying an acyl-group to the sn-2 position of the glycerol backbone. PA is then transferred to the inner mitochondrial membrane to continue cardiolipin synthesis. Fourth, magnesium-dependent phosphatidate cytidylyltransferase catalyzes the conversion of PA into CDP-diacylglycerol. Fifth, CDP-diacylglycerol--glycerol-3-phosphate 3-phosphatidyltransferase synthesizes phosphatidylglycerophosphate (PGP). Sixth, phosphatidylglycerophosphatase and protein-tyrosine phosphatase dephosphorylates PGP to form phosphatidylglycerol (PG). Last, cardiolipin synthase catalyzes the synthesis of cardiolipin by transferring a phosphatidyl group from a second CDP-diacylglycerol to PG. It requires a divalent metal cation cofactor.

Reactions among these elements:
1. Dihydroxyacetone phosphate + NADH => Glycerol 3-phosphate + NAD; catalysed by Glycerol-3-phosphate dehydrogenase [NAD(+)], cytoplasmic (GPD1)
2. Isopentadecanoyl-CoA + Glycerol 3-phosphate => Coenzyme A + LysoPA(i-15:0/0:0); catalysed by Glycerol-3-phosphate acyltransferase

Proteins:
Glycerol-3-phosphate dehydrogenase [NAD(+)], cytoplasmic (GPD1, P21695); 1-Acyl-sn-glycerol-3-phosphate acyltransferase epsilon (AGPAT5, Q9NUQ2); Phosphatidate cytidylyltransferase 2 (CDS2, O95674); CDP-diacylglycerol--glycerol-3-phosphate 3-phosphatidyltransferase, mitochondrial (PGS1, Q32NB8); Phosphatidylglycerophosphatase and protein-tyrosine phosphatase 1 (PTPMT1, Q8WUK0); Cardiolipin synthase (CRLS1, Q9UJA2); Glycerol-3-phosphate acyltransferase

Genes in the diagram:
GPAM

Metabolites:
(9Z,11Z)-Octadecadienoyl-CoA; CDP-DG(a-21:0/i-24:0); CDP-DG(i-15:0/18:2(9Z,11Z)); Coenzyme A; Cytidine monophosphate; Cytidine triphosphate; Dihydroxyacetone phosphate; Glycerol 3-phosphate; Hydrogen Ion; Isopentadecanoyl-CoA; LysoPA(i-15:0/0:0); NAD; NADH; PG(16:0/16:0); Phosphate; Pyrophosphate; Water

References:
PMID 16678169, PMID 21173190, PMID 22409430, PMID 18238778, PMID 16460752